Non enzymatic in an organism or community that the file does not name
Subsystem of model_Cauris2020 (icakin/Candidas), a genome-scale metabolic model of an organism or community that the file does not name. It holds 5 reactions and 5 genes.

reaction | equation | compartment | EC | gene rule | PMID
L-Kynurenine + 2-Oxoglutarate <=> 4-(2-Aminophenyl)-2,4-dioxobutanoate + L-Glutamate | C00328_L-Kynurenine + C00026_2-Oxoglutarate <-> C01252_4-(2-Aminophenyl)-2,4-dioxobutanoate + C00025_L-Glutamate | cytoplasmic | 2.6.1.7 | XP_085455643.1 | -
2 3-Hydroxyanthranilate + 4 Oxygen <=> Cinnavalininate + 2 O2.- + 2 Hydrogen peroxide + 2 H+ | 4 C00007_Oxygen + 2 C00632_3-Hydroxyanthranilate <-> 2 C00027_Hydrogen peroxide + 2 C00080_H+ + C05640_Cinnavalininate + 2 C00704_O2.- | cytoplasmic | 1.11.1.21, 1.11.1.6 | XP_085450402.1 | -
2 2,3,6-Trihydroxypyridine + 2 Oxygen <=> Blue pigment + 2 Hydrogen peroxide | 2 C00007_Oxygen + 2 C03458_2,3,6-Trihydroxypyridine <-> 2 C00027_Hydrogen peroxide + C16152_Blue pigment | cytoplasmic | 1.3.3.6 | XP_085454067.1 or XP_085454068.1 or XP_085455297.1 | -
2-Amino-3-carboxymuconate semialdehyde => Quinolinate + H2O | C04409_2-Amino-3-carboxymuconate semialdehyde -> C03722_Quinolinate + C00001 | cytoplasmic | - | - | -
L-Glutamate 5-semialdehyde => (S)-1-Pyrroline-5-carboxylate + H2O | C01165_L-Glutamate 5-semialdehyde -> C03912_(S)-1-Pyrroline-5-carboxylate + C00001 | cytoplasmic | - | - | -